Path2Models BMID000000140685: Isoquinoline alkaloid biosynthesis
Organism: Filifactor alocis (strain ATCC 35896 / D40 B5)
2 reactions and 2 genes.
The model assigns no subsystems; reactions are grouped by the KEGG pathway of their KEGG reaction, so a group may be only a fragment of its pathway. Arrows are two-way because the pipeline did not curate directions.

1. L-tyrosine:2-oxoglutarate aminotransferase (MNXR32524_i), EC 2.6.1.1, 2.6.1.5, 2.6.1.57, 2.6.1.9
   2-oxoglutarate + L-tyrosine zwitterion <-> 3-(4-hydroxyphenyl)pyruvate + L-glutamate  (intracellular)
   Genes: HMPREF0389_RS00695 [HMPREF0389_00493] or HMPREF0389_RS04470 [HMPREF0389_01442]

2. L-Tyrosine:oxygen oxidoreductase (deaminating) (MNXR14134_i), EC 1.4.3.2
   H(+) + H2O + dioxygen + L-tyrosine zwitterion <-> H(+) + NH4(+) + 3-(4-hydroxyphenyl)pyruvate + hydrogen peroxide  (intracellular)
   Genes: HMPREF0389_RS00695 [HMPREF0389_00493] or HMPREF0389_RS04470 [HMPREF0389_01442]

Genes: HMPREF0389_RS00695, HMPREF0389_RS04470